AGORA 1.03 Serratia liquefaciens ATCC 27592: Pyruvate metabolism
Organism: Serratia liquefaciens ATCC 27592
25 reactions and 44 genes.

1. aldehyde dehydrogenase (aminoacetaldehyde, nad[c]) (AACGLYDH)
   Aminoacetaldehyde + H2O + NAD+ <-> Glycine + 2 H+ + NADH  (cytosol)
   Genes: g.210587.CDS.2808 or g.210587.CDS.2721 or g.210587.CDS.2797 or g.210587.CDS.4521

2. 2-Oxogluterate synthase (AKGS)
   CO2 + NADH + Succinyl-CoA -> 2-Oxoglutarate + CoA + NAD+  (cytosol)
   Genes: g.210587.CDS.1248 or g.210587.CDS.1373

3. alcohol dehydrogenase (glycerol) (ALCD19), EC 1.1.1.21, 1.1.1.72
   D-Glyceraldehyde + H+ + NADH <-> Glycerol + NAD+  (cytosol)
   Genes: g.210587.CDS.770 or g.210587.CDS.4326 or g.210587.CDS.4800 or g.210587.CDS.2637 or g.210587.CDS.4671 or g.210587.CDS.1986 or g.210587.CDS.3093

4. Dihydroxyacetone phosphotransferase (DHAPT), EC 2.7.1.121
   glycerone + Phosphoenolpyruvate -> Dihydroxyacetone phosphate + pyruvate  (cytosol)
   Genes: g.210587.CDS.4843 or g.210587.CDS.4843 or g.210587.CDS.4843 or g.210587.CDS.4491 or g.210587.CDS.4843 or g.210587.CDS.4574

5. Methylglyoxal Synthase (MGSA), EC 4.2.3.3
   Dihydroxyacetone phosphate -> methylglyoxal + phosphate  (cytosol)
   Genes: g.210587.CDS.1597

6. Lactoylglutathione Lyase (LGTHL), EC 4.4.1.5
   Reduced glutathione + methylglyoxal -> (R)-S-lactoylglutathionate(1-)  (cytosol)
   Genes: g.210587.CDS.2233 or g.210587.CDS.3604 or g.210587.CDS.2838 or g.210587.CDS.4542 or g.210587.CDS.2612

7. Hydroxyacylglutathione Hydrolase (GLYOX), EC 3.1.2.6
   H2O + (R)-S-lactoylglutathionate(1-) -> Reduced glutathione + H+ + (R)-lactate  (cytosol)
   Genes: g.210587.CDS.806

8. D-Lactate dehydrogenase irreversible (D_LACD)
   2 Ferricytochrome c + (R)-lactate -> 2 Ferrocytochrome C + 2 H+ + pyruvate  (cytosol)
   Genes: g.210587.CDS.1291 or g.210587.CDS.2407

9. D-Lactate Dehydrogenase (LDH_D), EC 1.1.1.28
   (R)-lactate + NAD+ <-> H+ + NADH + pyruvate  (cytosol)
   Genes: (g.210587.CDS.2407 or g.210587.CDS.1291) or (g.210587.CDS.1291 or g.210587.CDS.2407)

10. pyruvate formate lyase (PFL), EC 2.3.1.54
   CoA + pyruvate -> Acetyl-CoA + Formate  (cytosol)
   Genes: (g.210587.CDS.1304 or g.210587.CDS.2973 or g.210587.CDS.2374) or (g.210587.CDS.903 or g.210587.CDS.2010)

11. acetaldehyde dehydrogenase (acetylating) (ACALD), EC 1.2.1.10
   acetaldehyde + CoA + NAD+ <-> Acetyl-CoA + H+ + NADH  (cytosol)
   Genes: g.210587.CDS.1986

12. Acetyl-CoA:carbon-dioxide ligase (ADP-forming) (ACCOACL)
   Acetyl-CoA + Carboxybiotin-carboxyl-carrier protein -> Holocarboxylase (biotin covalent bound to Lys residue of apoC) + Malonyl-CoA  (cytosol)
   Genes: g.210587.CDS.3194 and g.210587.CDS.3804

13. Pyruvate-flavodoxin oxidoreductase (EC 1.2.7.-) (POR4)
   Acetyl-CoA + CO2 + Reduced ferredoxin <-> CoA + Oxidized ferredoxin + H+ + pyruvate  (cytosol)
   Genes: g.210587.CDS.2384

14. pyruvate oxidase (POX)
   H2O + pyruvate + Ubiquinone-8 -> acetate + CO2 + Ubiquinol-8  (cytosol)
   Genes: g.210587.CDS.1687

15. acetate kinase (ACKr), EC 2.7.2.1, 2.7.2.15
   acetate + ATP <-> Acetyl phosphate + ADP  (cytosol)
   Genes: g.210587.CDS.3878

16. acylphosphatase (2) (ACYP_2), EC 3.6.1.7
   Acetyl phosphate + H2O -> acetate + H+ + phosphate  (cytosol)
   Genes: g.210587.CDS.1826

17. phosphotransacetylase (PTAr), EC 2.3.1.8
   Acetyl-CoA + phosphate <-> Acetyl phosphate + CoA  (cytosol)
   Genes: g.210587.CDS.3454

18. pyruvate decarboxylase (PYRDC), EC 4.1.1.1
   H+ + pyruvate -> acetaldehyde + CO2  (cytosol)
   Genes: (g.210587.CDS.200 or g.210587.CDS.2984) or (g.210587.CDS.2984 or g.210587.CDS.200)

19. D-lactate dehydrogenase (LDH_D2)
   (R)-lactate + Ubiquinone-8 -> pyruvate + Ubiquinol-8  (cytosol)
   Genes: g.210587.CDS.1291 or g.210587.CDS.2407

20. S lactate acetaldehyde lyase formate forming, irreversible (LACLi)
   (S)-lactate -> acetaldehyde + Formate  (cytosol)
   Genes: g.210587.CDS.21 or g.210587.CDS.1822

21. L-Lactate dehydrogenase, irreversible (L_LACD)
   2 Ferricytochrome c + (S)-lactate -> 2 Ferrocytochrome C + 2 H+ + pyruvate  (cytosol)
   Genes: g.210587.CDS.4111

22. L-Lactate dehydrogenase (ubiquinone) (L_LACD2), EC 1.1.2.3
   (S)-lactate + Ubiquinone-8 -> pyruvate + Ubiquinol-8  (cytosol)
   Genes: g.210587.CDS.4111

23. L-Lactate dehydrogenase (menaquinone) (L_LACD3), EC 1.1.2.3
   (S)-lactate + Menaquinone 8 -> Menaquinol 8 + pyruvate  (cytosol)
   Genes: g.210587.CDS.4111

24. Malic Enzyme (NADP) (ME2), EC 1.1.1.40
   (S)-malate(2-) + NADP+ -> CO2 + NADPH + pyruvate  (cytosol)
   Genes: g.210587.CDS.3832

25. phosphoenolpyruvate carboxylase (PPC), EC 4.1.1.31
   CO2 + H2O + Phosphoenolpyruvate -> H+ + Oxaloacetate + phosphate  (cytosol)
   Genes: g.210587.CDS.4420